Arginine and proline metabolism in Escherichia coli str. K-12 substr. W3110
Subsystem of Escherichia coli W3110 (ModelSEED/ProjectNotebooks), a genome-scale metabolic model of Escherichia coli str. K-12 substr. W3110. It holds 27 reactions and 25 genes.
The model file names no subsystems; reactions are grouped by the subsystem or pathway that their identifiers have in BiGG, VMH, KEGG or MetaCyc, so a group may be only a fragment of its pathway.

reaction | equation | compartment | EC | gene rule | PMID
L-Proline:NADP+ 5-oxidoreductase | L-Proline + NADP <=> NADPH + 1-Pyrroline-5-carboxylate + H+ | cytosol | 1.5.1.2 | peg_373 | -
L-Proline:NAD+ 5-oxidoreductase | L-Proline + NAD <=> NADH + 1-Pyrroline-5-carboxylate + H+ | cytosol | 1.5.1.2 | peg_373 | -
Proline dehydrogenase | L-Proline + FAD <=> 1-Pyrroline-5-carboxylate + FADH2 | cytosol | 1.5.99.8 | peg_981 | -
trans-4-Hydroxy-L-proline:NAD+ oxidoreductase | trans-4-Hydroxy-L-proline + FAD <=> FADH2 + 3-Hydroxy-L-1-pyrroline-5-carboxylate | cytosol | 1.5.-.- | peg_981 | -
L-Arginine carboxy-lyase | L-Arginine + H+ => CO2 + Agmatine | cytosol | 4.1.1.19 | peg_2831 or peg_3954 | -
Agmatine amidinohydrolase | H2O + Agmatine <=> Urea + Putrescine | cytosol | 3.5.3.11 | peg_2830 | -
putrescine:2-oxoglutarate aminotransferase | 2-Oxoglutarate + Putrescine <=> 4-Aminobutanal + L-Glutamate | cytosol | 2.6.1.29, 2.6.1.82 | peg_2958 | -
ATP:L-glutamate 5-phosphotransferase | H+ + L-Glutamate + ATP <=> L-Glutamyl 5-phosphate + ADP | cytosol | 2.7.2.11 | peg_231 | -
L-Glutamate-5-semialdehyde:NADP+ 5-oxidoreductase (phosphorylationg) | L-Glutamyl 5-phosphate + NADPH => NADP + Phosphate + L-Glutamate5-semialdehyde | cytosol | 1.2.1.41 | peg_232 | -
L-glutamate 5-semialdehyde dehydratase (spontaneous) | L-Glutamate5-semialdehyde => H2O + 1-Pyrroline-5-carboxylate + H+ | cytosol | - | none (spontaneous) | -
L-Glutamate 5-semialdehyde:NAD+ oxidoreductase | NAD + H2O + L-Glutamate5-semialdehyde <=> NADH + 2 H+ + L-Glutamate | cytosol | 1.2.1.88, 1.5.1.12 | peg_981 | -
Acetyl-CoA:L-glutamate N-acetyltransferase | Acetyl-CoA + L-Glutamate => N-Acetyl-L-glutamate + H+ + CoA | cytosol | 2.3.1.1 | peg_2717 | -
ATP:N-acetyl-L-glutamate 5-phosphotransferase | N-Acetyl-L-glutamate + H+ + ATP <=> n-acetylglutamyl-phosphate + ADP | cytosol | 2.7.2.8 | peg_3187 | -
N-Acetyl-L-glutamate-5-semialdehyde:NADP+ 5-oxidoreductase | NADPH + n-acetylglutamyl-phosphate => NADP + Phosphate + 2-Acetamido-5-oxopentanoate | cytosol | 1.2.1.38 | peg_3188 | -
N2-Acetyl-L-ornithine:2-oxoglutarate aminotransferase | 2-Oxoglutarate + N-Acetylornithine <=> L-Glutamate + 2-Acetamido-5-oxopentanoate | cytosol | 2.6.1.11 | peg_3766 | -
N2-succinyl-L-ornithine:2-oxoglutarate 5-aminotransferase | 2-Oxoglutarate + N2-Succinyl-L-ornithine <=> N-Succinyl-L-glutamate 5-semialdehyde + L-Glutamate | cytosol | 2.6.1.13, 2.6.1.81 | peg_1703 | -
N-succinyl-L-glutamate amidohydrolase | H2O + N-Succinyl-L-glutamate <=> Succinate + L-Glutamate | cytosol | 3.5.1.96 | peg_1699 | -
N-succinyl-L-glutamate 5-semialdehyde:NAD+ oxidoreductase | N-Succinyl-L-glutamate 5-semialdehyde + NAD + H2O <=> NADH + 2 H+ + N-Succinyl-L-glutamate | cytosol | 1.2.1.-, 1.2.1.71 | peg_1701 | -
4-aminobutanal:NAD+ 1-oxidoreductase | NAD + 4-Aminobutanal + H2O <=> GABA + NADH + 2 H+ | cytosol | 1.2.1.-, 1.2.1.19, 1.2.1.3 | peg_1403 | -
N2-Acetyl-L-ornithine amidohydrolase | H2O + N-Acetylornithine <=> Acetate + Ornithine | cytosol | 3.5.1.14, 3.5.1.16 | peg_3189 | -
Carbamoyl-phosphate:L-ornithine carbamoyltransferase | Carbamoylphosphate + Ornithine => Phosphate + Citrulline + 2 H+ | cytosol | 2.1.3.3 | GAP | -
L-Ornithine carboxy-lyase | H+ + Ornithine => CO2 + Putrescine | cytosol | 4.1.1.17 | peg_2858 or peg_667 | -
Urea-1-carboxylate amidohydrolase | Allophanate + H2O + 3 H+ => 2 CO2 + 2 NH3 | cytosol | 3.5.1.54 | peg_685 and peg_686 | -
rxn05126 | NAD + H2O + gamma-glutamyl-gamma-butyraldehyde <=> gamma-Glutamyl-GABA + NADH + 2 H+ | cytosol | 1.2.1.- | peg_1262 | -
gamma-glutamyl-gamma aminobutyric acid dehydrogenase | NADP + H2O + gamma-glutamyl-gamma-butyraldehyde <=> gamma-Glutamyl-GABA + NADPH + 2 H+ | cytosol | 1.2.1.- | peg_1262 | -
succinyl-CoA:L-arginine N2-succinyltransferase | L-Arginine + Succinyl-CoA => N2-Succinyl-L-arginine + H+ + CoA | cytosol | 2.3.1.109 | peg_1702 | -
N2-succinyl-L-arginine iminohydrolase (decarboxylating) | N2-Succinyl-L-arginine + 2 H2O + 2 H+ => CO2 + N2-Succinyl-L-ornithine + 2 NH3 | cytosol | 2.6.1.69, 3.5.3.23 | peg_1700 | -